Clostridium ljungdahlii DSM 13528 (ThierryMondeel/BST_2017_Gear-shifting): SOB reactions
Organism: Clostridium ljungdahlii DSM 13528
11 reactions and 5 genes.

1. Acetyl-CoA C-acetyltransferase, EC 2.3.1.9
   2 Acetyl-CoA → Acetoacetyl-CoA + CoA  (cytosol)

2. 3-hydroxyacyl-CoA dehydrogenase (acetoacetyl-CoA), EC 1.1.1.35
   Acetoacetyl-CoA + H+ + NADH → (S)-3-Hydroxybutanoyl-CoA + NAD+  (cytosol)

3. 3-hydroxyacyl-CoA dehydratase (3-hydroxybutanoyl-CoA), EC 4.2.1.150, 4.2.1.17, 4.2.1.55
   (S)-3-Hydroxybutanoyl-CoA → Crotonoyl-CoA + H2O  (cytosol) Closed in the default model.

4. Acyl-CoA dehydrogenase (butanoyl-CoA), ferredoxin coupled
   Crotonoyl-CoA + Ferredoxin (oxidized form 4:2) + 2 NADH → Butanoyl-CoA + Ferredoxin (reduced form 4:2) + 2 NAD+  (cytosol)
   Genes: CLJU_RS19410 and CLJU_RS19405 and CLJU_RS19400 Closed in the default model.

5. Butyryl-coA reductase (NADH), EC 1.2.1.10, 1.2.1.57, 1.2.1.87
   Butanoyl-CoA + H+ + NADH → Butanal + CoA + NAD+  (cytosol)
   Genes: CLJU_RS08100 or CLJU_RS08095 Closed in the default model.

6. Phosphate butyryltransferase, EC 2.3.1.19
   Butanoyl-CoA + Phosphate → Butanoyl phosphate + CoA  (cytosol) Closed in the default model.

7. Butanol transport by diffusion
   Butanol [extracellular space] → Butanol [cytosol] Closed in the default model.

8. Alcohol dehydrogenase (butanol), EC 1.1.1, 1.1.1.-
   Butanol + NAD+ → Butanal + H+ + NADH  (cytosol)
   Genes: CLJU_RS08100 or CLJU_RS08095 Closed in the default model.

9. Butyrate transport (diffusion)
   Butyrate (n-C4:0) [extracellular space] → Butyrate (n-C4:0) [cytosol] Closed in the default model.

10. Butyrate kinase, EC 2.7.2.7
   ATP + Butyrate (n-C4:0) → ADP + Butanoyl phosphate  (cytosol) Closed in the default model.

11. Ethanol reversible transport
   Ethanol [extracellular space] ⇌ Ethanol [cytosol]

Genes: CLJU_RS19410, CLJU_RS19405, CLJU_RS19400, CLJU_RS08100, CLJU_RS08095